C5-Branched dibasic acid metabolism in Ethanoligenens harbinense (strain DSM 18485 / JCM 12961 / CGMCC 1.5033 / YUAN-3)
Subsystem of Path2Models BMID000000140626, a genome-scale metabolic model of Ethanoligenens harbinense (strain DSM 18485 / JCM 12961 / CGMCC 1.5033 / YUAN-3). It holds 4 reactions and 9 genes.
The model assigns no subsystems; reactions are grouped by the KEGG pathway of their KEGG reaction, so a group may be only a fragment of its pathway. Arrows are two-way because the pipeline did not curate directions.

- H2O + citraconate(2-) ⇌ D-erythro-3-methylmalate(2-) in the intracellular. R03898 (EC 4.2.1.35), encoded by Ethha_0926 or Ethha_0927.
- NADH(2-) + CO(2) + 2-oxobutanoate ⇌ D-erythro-3-methylmalate(2-) + NAD(+) in the intracellular. (2R,3S)-3-methylmalate:NAD+ oxidoreductase (EC 1.1.1.85, 1.1.1.n5), encoded by Ethha_0925.
- H2O + citraconate(2-) ⇌ D-citramalate(2-) in the intracellular. (R)-2-Methylmalate hydro-lyase (EC 4.2.1.35), encoded by Ethha_0926 or Ethha_0927.
- H(+) + 2 pyruvate ⇌ CO(2) + 2-acetyllactate in the intracellular. pyruvate:pyruvate acetaldehydetransferase (decarboxylating) (EC 2.2.1.6, 4.1.3.18), encoded by Ethha_0181 or Ethha_0182 or Ethha_0929 or MetaCyc_GIWT_183_MONOMER or MetaCyc_GIWT_184_MONOMER or MetaCyc_GIWT_953_MONOMER.

Genes: Ethha_0926, Ethha_0927, Ethha_0925, Ethha_0181, Ethha_0182, Ethha_0929, MetaCyc_GIWT_183_MONOMER, MetaCyc_GIWT_184_MONOMER, MetaCyc_GIWT_953_MONOMER